One subsystem of AGORA2 Streptococcus mutans TCI 92, a genome-scale metabolic model of Streptococcus mutans TCI 92, version 2.01: 3 reactions and 5 genes.

reaction | equation | compartment | EC | gene rule | PMID
Glycoaldehyde:CO2 ligase | CO2 + glycolaldehyde => H+ + 3-hydroxypyruvate | cytosol | 4.1.1.40 | K5K_RS0103070 or WP_002263342.1 | -
Glycerate Kinase | ATP + D-glycerate => D-Glycerate 2-phosphate + ADP + H+ | cytosol | 2.7.1.165, 2.7.1.31 | K5K_RS0104270 | -
Phosphoglycolate Phosphatase | 2-phosphonatoglycolate(3-) + H2O => glycolate + phosphate | cytosol | 3.1.3.18 | I6L88_RS03245 or K5K_RS0105695 | -

Subsystem: Glyoxylate and dicarboxylate metabolism